m9-EX_glc_e:3.72-EX_glcn_e:3.72Context_Model (extrevaro/e-merlin): Aromatic Compounds Degradation, B Ketoadipate pathway
Organism: Pseudomonas putida KT2440
23 reactions and 29 genes.
The model file names no subsystems; reactions are grouped by the subsystem or pathway that their identifiers have in BiGG, VMH, KEGG or MetaCyc, so a group may be only a fragment of its pathway.

reaction | equation | compartment | EC | gene rule | PMID
Feruloyl coenzyme A synthetase  AMP forming | 3,4-Dihydroxy-trans-cinnamate + ATP C10H12N5O13P3 + Coenzyme A => AMP C10H12N5O7P + Caffeoyl-CoA + Diphosphate | cytosol | 6.2.1.12 | PP_3356 | -
Enoyl CoA hydratasealdolase | Caffeoyl-CoA + H2O => 3,4-dihydroxybenzaldehyde + Acetyl-CoA | cytosol | - | PP_3358 | -
Vanillin NAD oxidoreductase  34dhbald | 3,4-dihydroxybenzaldehyde + H2O + Nicotinamide adenine dinucleotide => 3,4-Dihydroxybenzoate + 2 H+ + Nicotinamide adenine dinucleotide - reduced | cytosol | - | PP_3357 | -
Protocatechuate 3 4 dioxygenase | 3,4-Dihydroxybenzoate + O2 => Cis,cis-Butadiene-1,2,4-tricarboxylate + 2 H+ | cytosol | 1.13.11.3 | PP_4655 and PP_4656 | -
3 carboxy cis cis muconate cycloisomerase | Cis,cis-Butadiene-1,2,4-tricarboxylate + H+ => 4-Carboxymuconolactone | cytosol | 5.5.1.2 | PP_1379 | -
4-CARBOXYMUCONOLACTONE-DECARBOXYLASE-RXN | 4-Carboxymuconolactone + H+ => 5-Oxo-4,5-dihydrofuran-2-acetate + CO2 | cytosol | 4.1.1.44 | PP_1381 or PP_3648 | -
Mucolactone isomerase | Mucolactone <=> 5-Oxo-4,5-dihydrofuran-2-acetate | cytosol | 5.3.3.4 | PP_3714 | -
3-oxoadipate enol-lactone hydrolase | 5-Oxo-4,5-dihydrofuran-2-acetate + H2O => 3-Oxoadipate + H+ | cytosol | 3.1.1.24 | PP_1380 | -
3-oxoadipate CoA-transferase | 3-Oxoadipate + Succinyl-CoA => 3-Oxoadipyl-CoA + Succinate | cytosol | 2.8.3.6 | PP_3951 and PP_3952 | -
Dehydroshikimate dehydratase | 3-Dehydroshikimate => 3,4-Dihydroxybenzoate + H2O | cytosol | 4.2.1.118 | PP_2554 | -
Benzoate 1,2-dioxygenase | Benzoate + H+ + O2 + Nicotinamide adenine dinucleotide - reduced => Cis-1,2-Dihydroxycyclohexa-3,5-diene-1-carboxylate + Nicotinamide adenine dinucleotide | cytosol | 1.14.12.10 | (PP_3161 and PP_3162 and PP_3163) or (pWW0_100 and pWW0_101 and pWW0_102) | -
1,2-dihydrodihydroxybenzoate dehydrogenase | Cis-1,2-Dihydroxycyclohexa-3,5-diene-1-carboxylate + Nicotinamide adenine dinucleotide => CO2 + Catechol + Nicotinamide adenine dinucleotide - reduced | cytosol | 1.3.1.25 | PP_3164 or pWW0_099 | -
Catechol 1,2-dioxygenase; | Catechol + O2 => Cis,cis-Muconate + 2 H+ | cytosol | 1.13.11.1 | PP_3166 or PP_3713 | -
Muconate cycloisomerase | Cis,cis-Muconate + H+ <=> Mucolactone | cytosol | 5.5.1.1 | PP_3715 | -
Coniferyl alcohol dehydrogenase | Coniferol + Nicotinamide adenine dinucleotide => Coniferyl aldehyde + H+ + Nicotinamide adenine dinucleotide - reduced | cytosol | - | PP_2426 | -
Coniferyl aldehyde dehydrogenase | Coniferyl aldehyde + H2O + Nicotinamide adenine dinucleotide => Ferulate + 2 H+ + Nicotinamide adenine dinucleotide - reduced | cytosol | 1.2.1.68 | PP_5120 | -
Feruloyl coenzyme A synthetase  AMP forming | ATP C10H12N5O13P3 + Coenzyme A + Ferulate => AMP C10H12N5O7P + Feruloyl-CoA + Diphosphate | cytosol | 6.2.1.12, 6.2.1.34 | PP_3356 | -
Enoyl coa hydratasealdolase | Feruloyl-CoA + H2O => Acetyl-CoA + Vanillin | cytosol | 4.1.2.41 | PP_3358 | -
VanillinNAD oxidoreductase | H2O + Nicotinamide adenine dinucleotide + Vanillin => 2 H+ + Nicotinamide adenine dinucleotide - reduced + Vanillate | cytosol | 1.2.1.67 | PP_3357 | -
Vanillateoxygen oxidoreductase  demethylating | H+ + O2 + Nicotinamide adenine dinucleotide - reduced + Vanillate => 3,4-Dihydroxybenzoate + Formaldehyde + H2O + Nicotinamide adenine dinucleotide | cytosol | 1.14.13.82 | PP_3736 and PP_3737 | -
4-Coumarate:Coa Ligase (AMP-Forming) | Trans 4 Hydroxycinnamate C9H7O3 + ATP C10H12N5O13P3 + Coenzyme A => P coumaroyl CoA C30H38N7O18P3S1 + AMP C10H12N5O7P + Diphosphate | cytosol | 6.2.1.12 | PP_3356 | -
Enoyl CoA hydratasealdolase | P coumaroyl CoA C30H38N7O18P3S1 + H2O => 4-Hydroxybenzaldehyde + Acetyl-CoA | cytosol | - | PP_3358 | -
4 hydroxybenzoate NADPHoxygen oxidoreductase  3 hydroxylating | 4-Hydroxybenzoate + H+ + O2 + Nicotinamide adenine dinucleotide phosphate - reduced => 3,4-Dihydroxybenzoate + H2O + Nicotinamide adenine dinucleotide phosphate | cytosol | 1.14.13.2, 1.14.13.33 | PP_3537 | -